A KEGG organism pathway
Organism: Haemophilus influenzae Hi375 (Prokaryotes > Bacteria > other Gammaproteobacteria > Haemophilus) (part 3 of 5)
The steps and any description are KEGG's general ones. This genome's genes are matched to them by orthology.

Reaction sequence 33
4. (S)-1-Pyrroline-5-carboxylate <=> L-Proline. L-Proline + NADP+ <=> (S)-1-Pyrroline-5-carboxylate + NADPH + H+ (R01251, EC 1.5.1.2). Catalysed by pyrroline-5-carboxylate reductase: NF38_03835.

Reaction sequence 34
1. Phosphatidate <=> CDP-diacylglycerol. CTP + Phosphatidate <=> Diphosphate + CDP-diacylglycerol (R01799, EC 2.7.7.41). Catalysed by phosphatidate cytidylyltransferase: NF38_00380.
2. CDP-diacylglycerol <=> Phosphatidylserine. CDP-diacylglycerol + L-Serine <=> CMP + Phosphatidylserine (R01800, EC 2.7.8.8). Catalysed by CDP-diacylglycerol---serine O-phosphatidyltransferase: pssA (NF38_02945).
3. Phosphatidylserine <=> Phosphatidylethanolamine. Phosphatidylserine <=> Phosphatidylethanolamine + CO2 (R02055, EC 4.1.1.65). Catalysed by phosphatidylserine decarboxylase: NF38_04620.

Reaction sequence 35
1. Carbamoyl phosphate + L-Ornithine <=> L-Citrulline. Carbamoyl phosphate + L-Ornithine <=> Orthophosphate + L-Citrulline (R01398, EC 2.1.3.3). Catalysed by ornithine carbamoyltransferase: NF38_02120.
2. L-Citrulline + L-Aspartate <=> N-(L-Arginino)succinate. ATP + L-Citrulline + L-Aspartate <=> AMP + Diphosphate + N-(L-Arginino)succinate (R01954, EC 6.3.4.5). Catalysed by argininosuccinate synthase: NF38_05600.
3. N-(L-Arginino)succinate <=> L-Arginine + Fumarate. N-(L-Arginino)succinate <=> Fumarate + L-Arginine (R01086, EC 4.3.2.1). Catalysed by argininosuccinate lyase: NF38_00885.

Reaction sequence 36
1. L-Serine <=> O-Acetyl-L-serine. L-Serine + Acetyl-CoA <=> O-Acetyl-L-serine + CoA (R00586, EC 2.3.1.30). Catalysed by serine O-acetyltransferase: NF38_01445.
2. O-Acetyl-L-serine + Hydrogen sulfide <=> L-Cysteine. O-Acetyl-L-serine + Hydrogen sulfide <=> L-Cysteine + Acetate (R00897, EC 2.5.1.47). Catalysed by cysteine synthase: NF38_08595.

Reaction sequence 37
1. Acetyl-CoA <=> Acetyl phosphate. Acetyl-CoA + Orthophosphate <=> CoA + Acetyl phosphate (R00230, EC 2.3.1.8). Catalysed by phosphate acetyltransferase: NF38_08130.
2. Acetyl phosphate <=> Acetate. ATP + Acetate <=> ADP + Acetyl phosphate (R00315, EC 2.7.2.1). Catalysed by acetate kinase: NF38_08125.

Reaction sequence 38 (genes listed for only part of it)
1. alpha-D-Glucose <=> alpha-D-Glucose 6-phosphate. Reaction R01786 or R02189 or R09085. No gene is listed for this step.
2. alpha-D-Glucose 6-phosphate <=> D-Fructose 6-phosphate. Reaction R13199 (NF38_07675), as in step 9 of reaction sequence 3.
3. D-Fructose 6-phosphate <=> D-Fructose 1,6-bisphosphate. ATP + D-Fructose 6-phosphate <=> ADP + D-Fructose 1,6-bisphosphate (R00756, EC 2.7.1.11). Catalysed by 6-phosphofructokinase 1: NF38_00060.
4. D-Fructose 1,6-bisphosphate <=> Glycerone phosphate + D-Glyceraldehyde 3-phosphate. Reaction R01068 (NF38_02455), as in step 7 of reaction sequence 11.
5. Glycerone phosphate <=> D-Glyceraldehyde 3-phosphate. Reaction R01015 (NF38_01740), as in step 6 of reaction sequence 11.
6. D-Glyceraldehyde 3-phosphate <=> 3-Phospho-D-glyceroyl phosphate. Reaction R01061 (NF38_05485), as in step 5 of reaction sequence 11.
7. 3-Phospho-D-glyceroyl phosphate <=> 3-Phospho-D-glycerate. Reaction R01512 (NF38_02450), as in step 4 of reaction sequence 11.
8. 3-Phospho-D-glycerate <=> 2-Phospho-D-glycerate. Reaction R01518 (gpmA), as in step 3 of reaction sequence 11.
9. 2-Phospho-D-glycerate <=> Phosphoenolpyruvate. Reaction R00658 (eno), as in step 2 of reaction sequence 11.
10. Phosphoenolpyruvate <=> Pyruvate. ATP + Pyruvate <=> ADP + Phosphoenolpyruvate (R00200, EC 2.7.1.40). Catalysed by pyruvate kinase: NF38_07660.

Reaction sequence 39 (genes listed for only part of it)
1. L-Aspartate <=> 4-Phospho-L-aspartate. Reaction R00480 (thrA), as in step 1 of reaction sequence 9.
2. 4-Phospho-L-aspartate <=> L-Aspartate 4-semialdehyde. Reaction R02291 (NF38_01900), as in step 2 of reaction sequence 9.
3. L-Aspartate 4-semialdehyde <=> (2S,4S)-4-Hydroxy-2,3,4,5-tetrahydrodipicolinate. L-Aspartate 4-semialdehyde + Pyruvate <=> (2S,4S)-4-Hydroxy-2,3,4,5-tetrahydrodipicolinate + H2O (R10147, EC 4.3.3.7). Catalysed by 4-hydroxy-tetrahydrodipicolinate synthase: NF38_04130.
4. (2S,4S)-4-Hydroxy-2,3,4,5-tetrahydrodipicolinate <=> 2,3,4,5-Tetrahydrodipicolinate. 2,3,4,5-Tetrahydrodipicolinate + NAD+ + H2O <=> (2S,4S)-4-Hydroxy-2,3,4,5-tetrahydrodipicolinate + NADH + H+ (R04198, EC 1.17.1.8). Catalysed by 4-hydroxy-tetrahydrodipicolinate reductase: NF38_07385. Alternatively: 2,3,4,5-Tetrahydrodipicolinate + NADP+ + H2O <=> (2S,4S)-4-Hydroxy-2,3,4,5-tetrahydrodipicolinate + NADPH + H+ (R04199, EC 1.17.1.8). Catalysed by 4-hydroxy-tetrahydrodipicolinate reductase: NF38_07385.
5. 2,3,4,5-Tetrahydrodipicolinate <=> N-Succinyl-2-L-amino-6-oxoheptanedioate. Succinyl-CoA + 2,3,4,5-Tetrahydrodipicolinate + H2O <=> CoA + N-Succinyl-2-L-amino-6-oxoheptanedioate (R04365, EC 2.3.1.117). Catalysed by 2,3,4,5-tetrahydropyridine-2,6-dicarboxylate N-succinyltransferase: dapD (NF38_07990).
6. N-Succinyl-2-L-amino-6-oxoheptanedioate <=> N-Succinyl-LL-2,6-diaminoheptanedioate. Reaction R04475. No gene is listed for this step.
7. N-Succinyl-LL-2,6-diaminoheptanedioate <=> LL-2,6-Diaminoheptanedioate. N-Succinyl-LL-2,6-diaminoheptanedioate + H2O <=> Succinate + LL-2,6-Diaminoheptanedioate (R02734, EC 3.5.1.18). Catalysed by succinyl-diaminopimelate desuccinylase: NF38_04965.
8. LL-2,6-Diaminoheptanedioate <=> meso-2,6-Diaminoheptanedioate (R02735, EC 5.1.1.7). Catalysed by diaminopimelate epimerase: dapF (NF38_01200).
9. meso-2,6-Diaminoheptanedioate <=> L-Lysine. meso-2,6-Diaminoheptanedioate <=> L-Lysine + CO2 (R00451, EC 4.1.1.20). Catalysed by diaminopimelate decarboxylase: NF38_01305.

Reaction sequence 40 (genes listed for only part of it)
1. GTP <=> 2,5-Diamino-6-(5-phospho-D-ribosylamino)pyrimidin-4(3H)-one. GTP + 4 H2O <=> Formate + 2,5-Diamino-6-(5-phospho-D-ribosylamino)pyrimidin-4(3H)-one + 2 Orthophosphate (R00425, EC 3.5.4.25). Catalysed by GTP cyclohydrolase II: NF38_04370.
2. 2,5-Diamino-6-(5-phospho-D-ribosylamino)pyrimidin-4(3H)-one <=> 5-Amino-6-(5'-phosphoribosylamino)uracil. 2,5-Diamino-6-(5-phospho-D-ribosylamino)pyrimidin-4(3H)-one + H2O <=> 5-Amino-6-(5'-phosphoribosylamino)uracil + Ammonia (R03459, EC 3.5.4.26). Catalysed by diaminohydroxyphosphoribosylaminopyrimidine deaminase / 5-amino-6-(5-phosphoribosylamino)uracil reductase: ribD (NF38_00245).
3. 5-Amino-6-(5'-phosphoribosylamino)uracil <=> 5-Amino-6-(5'-phospho-D-ribitylamino)uracil. 5-Amino-6-(5'-phospho-D-ribitylamino)uracil + NADP+ <=> 5-Amino-6-(5'-phosphoribosylamino)uracil + NADPH + H+ (R03458, EC 1.1.1.193). Catalysed by diaminohydroxyphosphoribosylaminopyrimidine deaminase / 5-amino-6-(5-phosphoribosylamino)uracil reductase: ribD.
4. 5-Amino-6-(5'-phospho-D-ribitylamino)uracil <=> 5-Amino-6-(1-D-ribitylamino)uracil. Reaction R07280. No gene is listed for this step.
5. New starting compound: D-Ribulose 5-phosphate <=> L-3,4-Dihydroxybutan-2-one 4-phosphate. D-Ribulose 5-phosphate <=> L-3,4-Dihydroxybutan-2-one 4-phosphate + Formate (R07281, EC 4.1.99.12). Catalysed by 3,4-dihydroxy 2-butanone 4-phosphate synthase: ribB (NF38_01125).
6. 5-Amino-6-(1-D-ribitylamino)uracil + L-3,4-Dihydroxybutan-2-one 4-phosphate <=> 6,7-Dimethyl-8-(D-ribityl)lumazine. 5-Amino-6-(1-D-ribitylamino)uracil + L-3,4-Dihydroxybutan-2-one 4-phosphate <=> 6,7-Dimethyl-8-(D-ribityl)lumazine + 2 H2O + Orthophosphate (R04457, EC 2.5.1.78). Catalysed by 6,7-dimethyl-8-ribityllumazine synthase: ribH (NF38_07410).
7. 6,7-Dimethyl-8-(D-ribityl)lumazine <=> Riboflavin. 2 6,7-Dimethyl-8-(D-ribityl)lumazine <=> Riboflavin + 5-Amino-6-(1-D-ribitylamino)uracil (R00066, EC 2.5.1.9). Catalysed by riboflavin synthase: NF38_07865.
8. Riboflavin <=> FMN. ATP + Riboflavin <=> ADP + FMN (R00549, EC 2.7.1.26). Catalysed by riboflavin kinase / FMN adenylyltransferase: NF38_00145.
9. FMN <=> FAD. ATP + FMN <=> Diphosphate + FAD (R00161, EC 2.7.7.2). Catalysed by riboflavin kinase / FMN adenylyltransferase: NF38_00145.

Reaction sequence 41 (genes listed for only part of it)
1. Chorismate <=> Isochorismate (R01717, EC 5.4.4.2). Catalysed by menaquinone-specific isochorismate synthase: NF38_03960.
2. Isochorismate <=> 2-Succinyl-5-enolpyruvyl-6-hydroxy-3-cyclohexene-1-carboxylate. Isochorismate + 2-Oxoglutarate <=> 2-Succinyl-5-enolpyruvyl-6-hydroxy-3-cyclohexene-1-carboxylate + CO2 (R08165, EC 2.2.1.9). Catalysed by 2-succinyl-5-enolpyruvyl-6-hydroxy-3-cyclohexene-1-carboxylate synthase: NF38_03965.
3. 2-Succinyl-5-enolpyruvyl-6-hydroxy-3-cyclohexene-1-carboxylate <=> (1R,6R)-6-Hydroxy-2-succinylcyclohexa-2,4-diene-1-carboxylate. 2-Succinyl-5-enolpyruvyl-6-hydroxy-3-cyclohexene-1-carboxylate <=> (1R,6R)-6-Hydroxy-2-succinylcyclohexa-2,4-diene-1-carboxylate + Pyruvate (R08166, EC 4.2.99.20). Catalysed by 2-succinyl-6-hydroxy-2,4-cyclohexadiene-1-carboxylate synthase: NF38_03970.
4. (1R,6R)-6-Hydroxy-2-succinylcyclohexa-2,4-diene-1-carboxylate <=> 2-Succinylbenzoate. 2-Succinylbenzoate + H2O <=> (1R,6R)-6-Hydroxy-2-succinylcyclohexa-2,4-diene-1-carboxylate (R04031, EC 4.2.1.113). Catalysed by o-succinylbenzoate synthase: NF38_00115.
5. 2-Succinylbenzoate <=> 2-Succinylbenzoyl-CoA. ATP + 2-Succinylbenzoate + CoA <=> AMP + Diphosphate + 2-Succinylbenzoyl-CoA (R04030, EC 6.2.1.26). Catalysed by o-succinylbenzoate---CoA ligase: NF38_04455.
6. 2-Succinylbenzoyl-CoA <=> 1,4-Dihydroxy-2-naphthoyl-CoA. 2-Succinylbenzoyl-CoA <=> 1,4-Dihydroxy-2-naphthoyl-CoA + H2O (R07263, EC 4.1.3.36). Catalysed by naphthoate synthase: NF38_00120.
7. 1,4-Dihydroxy-2-naphthoyl-CoA <=> 1,4-Dihydroxy-2-naphthoate. 1,4-Dihydroxy-2-naphthoyl-CoA + H2O <=> 1,4-Dihydroxy-2-naphthoate + CoA (R07262, EC 3.1.2.28). Catalysed by 1,4-dihydroxy-2-naphthoyl-CoA hydrolase: NF38_08330.
8. 1,4-Dihydroxy-2-naphthoate + all-trans-Polyprenyl diphosphate <=> Demethylmenaquinol. all-trans-Polyprenyl diphosphate + 1,4-Dihydroxy-2-naphthoate <=> Demethylmenaquinol + Diphosphate + CO2 (R10757, EC 2.5.1.74). Catalysed by 1,4-dihydroxy-2-naphthoate polyprenyltransferase: NF38_02520.
9. Demethylmenaquinol <=> Menaquinol. Reaction R09736. No gene is listed for this step.

Reaction sequence 42 (genes listed for only part of it)
1. D-Glyceraldehyde 3-phosphate + Pyruvate <=> 1-Deoxy-D-xylulose 5-phosphate. Pyruvate + D-Glyceraldehyde 3-phosphate <=> 1-Deoxy-D-xylulose 5-phosphate + CO2 (R05636, EC 2.2.1.7). Catalysed by 1-deoxy-D-xylulose-5-phosphate synthase: NF38_07085.
2. 1-Deoxy-D-xylulose 5-phosphate <=> 2-C-Methyl-D-erythritol 4-phosphate. 2-C-Methyl-D-erythritol 4-phosphate + NADP+ <=> 1-Deoxy-D-xylulose 5-phosphate + NADPH + H+ (R05688, EC 1.1.1.267). Catalysed by 1-deoxy-D-xylulose-5-phosphate reductoisomerase: NF38_00905.
3. 2-C-Methyl-D-erythritol 4-phosphate <=> 4-(Cytidine 5'-diphospho)-2-C-methyl-D-erythritol. 2-C-Methyl-D-erythritol 4-phosphate + CTP <=> 4-(Cytidine 5'-diphospho)-2-C-methyl-D-erythritol + Diphosphate (R05633, EC 2.7.7.60). Catalysed by 2-C-methyl-D-erythritol 4-phosphate cytidylyltransferase: NF38_01770.
4. 4-(Cytidine 5'-diphospho)-2-C-methyl-D-erythritol <=> 2-Phospho-4-(cytidine 5'-diphospho)-2-C-methyl-D-erythritol. 4-(Cytidine 5'-diphospho)-2-C-methyl-D-erythritol + ATP <=> 2-Phospho-4-(cytidine 5'-diphospho)-2-C-methyl-D-erythritol + ADP (R05634, EC 2.7.1.148). Catalysed by 4-diphosphocytidyl-2-C-methyl-D-erythritol kinase: NF38_07840.
5. 2-Phospho-4-(cytidine 5'-diphospho)-2-C-methyl-D-erythritol <=> 2-C-Methyl-D-erythritol 2,4-cyclodiphosphate. 2-Phospho-4-(cytidine 5'-diphospho)-2-C-methyl-D-erythritol <=> 2-C-Methyl-D-erythritol 2,4-cyclodiphosphate + CMP (R05637, EC 4.6.1.12). Catalysed by 2-C-methyl-D-erythritol 2,4-cyclodiphosphate synthase: ispF (NF38_01775).
6. 2-C-Methyl-D-erythritol 2,4-cyclodiphosphate <=> 1-Hydroxy-2-methyl-2-butenyl 4-diphosphate. 2-C-Methyl-D-erythritol 2,4-cyclodiphosphate + 2 Reduced ferredoxin <=> 1-Hydroxy-2-methyl-2-butenyl 4-diphosphate + H2O + 2 Oxidized ferredoxin (R08689, EC 1.17.7.1). Catalysed by (E)-4-hydroxy-3-methylbut-2-enyl-diphosphate synthase: NF38_03550. Alternatively: 1-Hydroxy-2-methyl-2-butenyl 4-diphosphate + H2O + Oxidized flavodoxin <=> 2-C-Methyl-D-erythritol 2,4-cyclodiphosphate + Reduced flavodoxin (R10859, EC 1.17.7.3). Catalysed by (E)-4-hydroxy-3-methylbut-2-enyl-diphosphate synthase: NF38_03550.
7. 1-Hydroxy-2-methyl-2-butenyl 4-diphosphate <=> Isopentenyl diphosphate. 1-Hydroxy-2-methyl-2-butenyl 4-diphosphate + 2 Reduced ferredoxin + 2 H+ <=> Isopentenyl diphosphate + 2 Oxidized ferredoxin + H2O (R05884, EC 1.17.7.4). Catalysed by 4-hydroxy-3-methylbut-2-en-1-yl diphosphate reductase: ispH (NF38_08950).
8. Isopentenyl diphosphate <=> Dimethylallyl diphosphate. Reaction R01123. No gene is listed for this step.

Reaction sequence 43 (genes listed for only part of it)
1. Glycine <=> L-Serine. 5,10-Methylenetetrahydrofolate + Glycine + H2O <=> Tetrahydrofolate + L-Serine (R00945, EC 2.1.2.1). Catalysed by glycine hydroxymethyltransferase: glyA (NF38_00525).
2. L-Serine <=> Hydroxypyruvate. Reaction R00588. No gene is listed for this step.
3. Hydroxypyruvate <=> D-Glycerate. D-Glycerate + NAD+ <=> Hydroxypyruvate + NADH + H+ (R01388, EC 1.1.1.29). Catalysed by glycerate dehydrogenase: NF38_07585.
4. D-Glycerate <=> 2-Phospho-D-glycerate. D-Glycerate + ATP <=> 2-Phospho-D-glycerate + ADP (R08572, EC 2.7.1.165). Catalysed by glycerate 2-kinase: NF38_05015.
5. 2-Phospho-D-glycerate <=> Phosphoenolpyruvate. Reaction R00658 (eno), as in step 2 of reaction sequence 11.
6. Phosphoenolpyruvate <=> Oxaloacetate. Orthophosphate + Oxaloacetate <=> H2O + Phosphoenolpyruvate + CO2 (R00345, EC 4.1.1.31). Catalysed by phosphoenolpyruvate carboxylase: NF38_08000.
7. Oxaloacetate <=> (S)-Malate. Reaction R00342 (NF38_08095), as in step 7 of reaction sequence 20.
8. (S)-Malate <=> L-Malyl-CoA. Reaction R01256. No gene is listed for this step.
9. L-Malyl-CoA <=> Glyoxylate. Reaction R00473. No gene is listed for this step.
10. Glyoxylate <=> Glycine. Reaction R00588. No gene is listed for this step.

Reaction sequence 44 (genes listed for only part of it)
1. D-Glucuronate <=> D-Fructuronate (R01482, EC 5.3.1.12). Catalysed by glucuronate isomerase: NF38_05240.
2. D-Fructuronate <=> D-Mannonate. Reaction R02454. No gene is listed for this step.
3. D-Mannonate <=> 2-Dehydro-3-deoxy-D-gluconate. D-Mannonate <=> 2-Dehydro-3-deoxy-D-gluconate + H2O (R05606, EC 4.2.1.8). Catalysed by mannonate dehydratase: NF38_05200.
4. 2-Dehydro-3-deoxy-D-gluconate <=> 2-Dehydro-3-deoxy-6-phospho-D-gluconate. ATP + 2-Dehydro-3-deoxy-D-gluconate <=> ADP + 2-Dehydro-3-deoxy-6-phospho-D-gluconate (R01541, EC 2.7.1.45). Catalysed by 2-dehydro-3-deoxygluconokinase: NF38_05230.
5. 2-Dehydro-3-deoxy-6-phospho-D-gluconate <=> Pyruvate + D-Glyceraldehyde 3-phosphate. 2-Dehydro-3-deoxy-6-phospho-D-gluconate <=> D-Glyceraldehyde 3-phosphate + Pyruvate (R05605, EC 4.1.2.14). Catalysed by 2-dehydro-3-deoxyphosphogluconate aldolase / (4S)-4-hydroxy-2-oxoglutarate aldolase: NF38_05245.

Reaction sequence 45 (genes listed for only part of it)
1. AMP <=> IMP. Reaction R00181. No gene is listed for this step.
2. IMP <=> Inosine. IMP + H2O <=> Inosine + Orthophosphate (R01126, EC 3.1.3.5). Catalysed by 5'-nucleotidase: NF38_07345; 5'/3'-nucleotidase: NF38_01635; 5'-nucleotidase / UDP-sugar diphosphatase: NF38_04395.
3. From the substrate of step 1: AMP <=> Adenosine. AMP + H2O <=> Adenosine + Orthophosphate (R00183, EC 3.1.3.5). Catalysed by 5'-nucleotidase: NF38_07345; 5'/3'-nucleotidase: NF38_01635; 5'-nucleotidase / UDP-sugar diphosphatase: NF38_04395.
4. Adenosine <=> Inosine. Adenosine + H2O <=> Inosine + Ammonia (R01560, EC 3.5.4.4). Catalysed by purine-nucleoside/S-methyl-5'-thioadenosine phosphorylase / adenosine deaminase: NF38_04555.
5. Inosine <=> Hypoxanthine. Inosine + Orthophosphate <=> Hypoxanthine + alpha-D-Ribose 1-phosphate (R01863, EC 2.4.2.1). Catalysed by purine-nucleoside phosphorylase: deoD (NF38_02485); purine-nucleoside/S-methyl-5'-thioadenosine phosphorylase / adenosine deaminase: NF38_04555.
6. Hypoxanthine <=> Xanthine. Reaction R01768 or R01769. No gene is listed for this step.
7. Xanthine <=> Urate. Reaction R02103 or R02107. No gene is listed for this step.

Reaction sequence 46
1. Chorismate <=> Prephenate (R01715, EC 5.4.99.5). Catalysed by chorismate mutase / prephenate dehydratase: pheA (NF38_08410); chorismate mutase / prephenate dehydrogenase: NF38_06475.
2. Prephenate <=> Phenylpyruvate. Prephenate <=> Phenylpyruvate + H2O + CO2 (R01373, EC 4.2.1.51). Catalysed by chorismate mutase / prephenate dehydratase: pheA.
3. Phenylpyruvate <=> L-Phenylalanine. L-Phenylalanine + 2-Oxoglutarate <=> Phenylpyruvate + L-Glutamate (R00694, EC 2.6.1.1, 2.6.1.9). Catalysed by aspartate aminotransferase: NF38_07895; histidinol-phosphate aminotransferase: NF38_02705, NF38_08310.

Reaction sequence 47
1. Chorismate <=> Prephenate. Reaction R01715 (pheA, NF38_06475), as in step 1 of reaction sequence 46.
2. Prephenate <=> 3-(4-Hydroxyphenyl)pyruvate. Prephenate + NAD+ <=> 3-(4-Hydroxyphenyl)pyruvate + CO2 + NADH + H+ (R01728, EC 1.3.1.12). Catalysed by chorismate mutase / prephenate dehydrogenase: NF38_06475.
3. 3-(4-Hydroxyphenyl)pyruvate <=> L-Tyrosine. L-Tyrosine + 2-Oxoglutarate <=> 3-(4-Hydroxyphenyl)pyruvate + L-Glutamate (R00734, EC 2.6.1.1, 2.6.1.9). Catalysed by aspartate aminotransferase: NF38_07895; histidinol-phosphate aminotransferase: NF38_02705, NF38_08310.

Reaction sequence 48 (genes listed for only part of it)
1. L-Glutamine <=> Carbamoyl phosphate. Reaction R00575. No gene is listed for this step.
2. Carbamoyl phosphate <=> N-Carbamoyl-L-aspartate. Reaction R01397. No gene is listed for this step.
3. N-Carbamoyl-L-aspartate <=> (S)-Dihydroorotate. Reaction R01993. No gene is listed for this step.
4. (S)-Dihydroorotate <=> Orotate. (S)-Dihydroorotate + Quinone <=> Orotate + Hydroquinone (R01868, EC 1.3.5.2). Catalysed by dihydroorotate dehydrogenase: NF38_06835.
5. Orotate + 5-Phospho-alpha-D-ribose 1-diphosphate <=> Orotidine 5'-phosphate. Orotidine 5'-phosphate + Diphosphate <=> Orotate + 5-Phospho-alpha-D-ribose 1-diphosphate (R01870, EC 2.4.2.10). Catalysed by orotate phosphoribosyltransferase: pyrE (NF38_04040).
6. Orotidine 5'-phosphate <=> UMP. Orotidine 5'-phosphate <=> UMP + CO2 (R00965, EC 4.1.1.23). Catalysed by orotidine-5'-phosphate decarboxylase: NF38_06020.

Reaction sequence 49 (genes listed for only part of it)
1. Tetrahydrofolate <=> 5,10-Methylenetetrahydrofolate. Reaction R00945 (glyA), as in step 1 of reaction sequence 43.
2. 5,10-Methylenetetrahydrofolate <=> 5,10-Methenyltetrahydrofolate. 5,10-Methylenetetrahydrofolate + NADP+ <=> 5,10-Methenyltetrahydrofolate + NADPH (R01220, EC 1.5.1.5). Catalysed by methylenetetrahydrofolate dehydrogenase (NADP+) / methenyltetrahydrofolate cyclohydrolase: NF38_01430.
3. 5,10-Methenyltetrahydrofolate <=> 10-Formyltetrahydrofolate. 5,10-Methenyltetrahydrofolate + H2O <=> 10-Formyltetrahydrofolate + H+ (R01655, EC 3.5.4.9). Catalysed by methylenetetrahydrofolate dehydrogenase (NADP+) / methenyltetrahydrofolate cyclohydrolase: NF38_01430.
4. 10-Formyltetrahydrofolate <=> Tetrahydrofolate. Reaction R00943. No gene is listed for this step.

Reaction sequence 50 (genes listed for only part of it)
1. Pyruvate <=> (R)-2-Methylmalate. Reaction R07399. No gene is listed for this step.
2. (R)-2-Methylmalate <=> 2-Methylmaleate. (R)-2-Methylmalate <=> 2-Methylmaleate + H2O (R03896, EC 4.2.1.35). Catalysed by 3-isopropylmalate/(R)-2-methylmalate dehydratase large subunit: NF38_00030; 3-isopropylmalate/(R)-2-methylmalate dehydratase small subunit: leuD.
3. 2-Methylmaleate <=> D-erythro-3-Methylmalate. 2-Methylmaleate + H2O <=> D-erythro-3-Methylmalate (R03898, EC 4.2.1.35). Catalysed by 3-isopropylmalate/(R)-2-methylmalate dehydratase large subunit: NF38_00030; 3-isopropylmalate/(R)-2-methylmalate dehydratase small subunit: leuD.
4. D-erythro-3-Methylmalate <=> 2-Oxobutanoate. 2-Oxobutanoate + CO2 + NADH + H+ <=> D-erythro-3-Methylmalate + NAD+ (R00994, EC 1.1.1.85). Catalysed by 3-isopropylmalate dehydrogenase: NF38_00035.

Reaction sequence 51
1. Nitrate <=> Nitrite. Nitrite + Acceptor + H2O <=> Nitrate + Reduced acceptor (R00798, EC 1.7.99.-). Catalysed by nitrate reductase (cytochrome): NF38_03660; nitrate reductase (cytochrome), electron transfer subunit: NF38_03645. Alternatively: 2 Ferrocytochrome + Nitrate <=> 2 Ferricytochrome + Nitrite + H2O (R03071, EC 1.9.6.1). Catalysed by nitrate reductase (cytochrome): NF38_03660.
2. Nitrite <=> Ammonia. Ammonia + 2 H2O + 6 Ferricytochrome c <=> Nitrite + 6 Ferrocytochrome c + 6 H+ (R05712, EC 1.7.2.2). Catalysed by nitrite reductase (cytochrome c-552): nrfA (NF38_08765).

Reaction sequence 52 (genes listed for only part of it)
1. L-Methionine <=> S-Adenosyl-L-methionine. Orthophosphate + Diphosphate + S-Adenosyl-L-methionine <=> ATP + L-Methionine + H2O (R00177, EC 2.5.1.6). Catalysed by S-adenosylmethionine synthetase: NF38_08280.
2. S-Adenosyl-L-methionine <=> S-Adenosyl-L-homocysteine. Reaction R10404. No gene is listed for this step.
3. S-Adenosyl-L-homocysteine <=> S-Ribosyl-L-homocysteine. S-Adenosyl-L-homocysteine + H2O <=> S-Ribosyl-L-homocysteine + Adenine (R00194, EC 3.2.2.9). Catalysed by adenosylhomocysteine nucleosidase: NF38_08065.
4. S-Ribosyl-L-homocysteine <=> L-Homocysteine. S-Ribosyl-L-homocysteine <=> (S)-4,5-Dihydroxypentane-2,3-dione + L-Homocysteine (R01291, EC 4.4.1.21). Catalysed by S-ribosylhomocysteine lyase: NF38_02605.
5. L-Homocysteine <=> L-Cystathionine. Reaction R10305. No gene is listed for this step.
6. L-Cystathionine <=> L-Cysteine. Reaction R01001. No gene is listed for this step.

Reaction sequence 53 (genes listed for only part of it)
1. Glycine + NAD+ <=> ADP-5-ethyl-4-methylthiazole-2-carboxylate. Reaction R12026. No gene is listed for this step.
2. ADP-5-ethyl-4-methylthiazole-2-carboxylate <=> 2-(2-Carboxy-4-methylthiazol-5-yl)ethyl phosphate. Reaction R10711. No gene is listed for this step.
3. New starting compound: Aminoimidazole ribotide <=> 4-Amino-2-methyl-5-(phosphooxymethyl)pyrimidine. Reaction R03472. No gene is listed for this step.
4. 4-Amino-2-methyl-5-(phosphooxymethyl)pyrimidine <=> 4-Amino-5-hydroxymethyl-2-methylpyrimidine diphosphate. Reaction R04509 (NF38_02980), as in step 3 of reaction sequence 31.
5. 4-Amino-5-hydroxymethyl-2-methylpyrimidine diphosphate + 2-(2-Carboxy-4-methylthiazol-5-yl)ethyl phosphate <=> Thiamin monophosphate. 4-Amino-5-hydroxymethyl-2-methylpyrimidine diphosphate + 2-(2-Carboxy-4-methylthiazol-5-yl)ethyl phosphate <=> Thiamin monophosphate + Diphosphate + CO2 (R10712, EC 2.5.1.3). Catalysed by thiamine-phosphate pyrophosphorylase: NF38_02975.
6. Thiamin monophosphate <=> Thiamin diphosphate. ATP + Thiamin monophosphate <=> ADP + Thiamin diphosphate (R00617, EC 2.7.4.16). Catalysed by thiamine-monophosphate kinase: NF38_07400.

Reaction sequence 54 (genes listed for only part of it)
1. Dimethylallyl diphosphate + Isopentenyl diphosphate <=> Geranyl diphosphate. Dimethylallyl diphosphate + Isopentenyl diphosphate <=> Diphosphate + Geranyl diphosphate (R01658, EC 2.5.1.1). Catalysed by farnesyl diphosphate synthase: NF38_07080.
2. Geranyl diphosphate + Isopentenyl diphosphate <=> trans,trans-Farnesyl diphosphate. Geranyl diphosphate + Isopentenyl diphosphate <=> Diphosphate + trans,trans-Farnesyl diphosphate (R02003, EC 2.5.1.10). Catalysed by farnesyl diphosphate synthase: NF38_07080.
3. trans,trans-Farnesyl diphosphate + Isopentenyl diphosphate <=> Geranylgeranyl diphosphate. Reaction R02061. No gene is listed for this step.

Reaction sequence 55 (genes listed for only part of it)
1. GMP <=> Guanosine. GMP + H2O <=> Guanosine + Orthophosphate (R01227, EC 3.1.3.5). Catalysed by 5'-nucleotidase: NF38_07345; 5'/3'-nucleotidase: NF38_01635; 5'-nucleotidase / UDP-sugar diphosphatase: NF38_04395.
2. Guanosine <=> Guanine. Guanosine + Orthophosphate <=> Guanine + alpha-D-Ribose 1-phosphate (R02147, EC 2.4.2.1). Catalysed by purine-nucleoside phosphorylase: deoD; purine-nucleoside/S-methyl-5'-thioadenosine phosphorylase / adenosine deaminase: NF38_04555.
3. Guanine <=> Xanthine. Reaction R01676. No gene is listed for this step.
4. Xanthine <=> Urate. Reaction R02103 or R02107. No gene is listed for this step.

Reaction sequence 56 (genes listed for only part of it)
1. Sedoheptulose 7-phosphate <=> D-glycero-alpha-D-manno-Heptose 7-phosphate (R09769, EC 5.3.1.28). Catalysed by D-sedoheptulose 7-phosphate isomerase: gmhA.
2. D-glycero-alpha-D-manno-Heptose 7-phosphate <=> D-glycero-alpha-D-manno-Heptose 1,7-bisphosphate. Reaction R09770. No gene is listed for this step.
3. D-glycero-alpha-D-manno-Heptose 1,7-bisphosphate <=> D-glycero-alpha-D-manno-Heptose 1-phosphate. D-glycero-alpha-D-manno-Heptose 1,7-bisphosphate + H2O <=> D-glycero-alpha-D-manno-Heptose 1-phosphate + Orthophosphate (R09771, EC 3.1.3.83). Catalysed by D-glycero-D-manno-heptose 1,7-bisphosphate phosphatase: NF38_01350.
4. D-glycero-alpha-D-manno-Heptose 1-phosphate <=> GDP-D-glycero-alpha-D-manno-heptose. Reaction R09772. No gene is listed for this step.

Further reactions
* 3-Oxohexanoyl-CoA <=> Butanoyl-CoA + Acetyl-CoA. Acetyl-CoA + Butanoyl-CoA <=> CoA + 3-Oxohexanoyl-CoA (R01177, EC 2.3.1.9). Catalysed by acetyl-CoA C-acetyltransferase: NF38_01090.
* Acetoacetyl-CoA <=> Acetyl-CoA. 2 Acetyl-CoA <=> CoA + Acetoacetyl-CoA (R00238, EC 2.3.1.9). Catalysed by acetyl-CoA C-acetyltransferase: NF38_01090.
* 3-Oxopropanoate <=> 3-Hydroxypropanoate. 3-Hydroxypropanoate + NADP+ <=> 3-Oxopropanoate + NADPH + H+ (R09289, EC 1.1.1.-). Catalysed by 3-hydroxy acid dehydrogenase / malonic semialdehyde reductase: NF38_07025.
* 2-Oxoglutarate <=> L-Glutamate. L-Glutamate + NADP+ + H2O <=> 2-Oxoglutarate + Ammonia + NADPH + H+ (R00248, EC 1.4.1.4). Catalysed by glutamate dehydrogenase (NADP+): NF38_04480.
* D-Erythrose 4-phosphate + Glycerone phosphate <=> Sedoheptulose 1,7-bisphosphate. Sedoheptulose 1,7-bisphosphate <=> Glycerone phosphate + D-Erythrose 4-phosphate (R01829, EC 4.1.2.13). Catalysed by fructose-bisphosphate aldolase, class II: NF38_02455.
* 5'-Methylthioadenosine <=> 5-Methylthio-D-ribose. 5'-Methylthioadenosine + H2O <=> Adenine + 5-Methylthio-D-ribose (R01401, EC 3.2.2.9). Catalysed by adenosylhomocysteine nucleosidase: NF38_08065.
* 5'-Methylthioadenosine <=> S-Methyl-5-thio-D-ribose 1-phosphate. 5'-Methylthioadenosine + Orthophosphate <=> Adenine + S-Methyl-5-thio-D-ribose 1-phosphate (R01402, EC 2.4.2.28). Catalysed by purine-nucleoside/S-methyl-5'-thioadenosine phosphorylase / adenosine deaminase: NF38_04555.
* Uroporphyrinogen III <=> Precorrin 2. 2 S-Adenosyl-L-methionine + Uroporphyrinogen III <=> 2 S-Adenosyl-L-homocysteine + Precorrin 2 (R03194, EC 2.1.1.107). Catalysed by uroporphyrin-III C-methyltransferase: NF38_01460.
* L-Glutamate <=> L-Glutamyl-tRNA(Glu). tRNA(Glu) + L-Glutamate + ATP <=> L-Glutamyl-tRNA(Glu) + Diphosphate + AMP (R05578, EC 6.1.1.17). Catalysed by glutamyl-tRNA synthetase: NF38_04025.
* Protoporphyrin <=> Heme. Protoporphyrin + Fe2+ <=> Heme + 2 H+ (R00310, EC 4.98.1.1). Catalysed by protoporphyrin/coproporphyrin ferrochelatase: hemH (NF38_08335).
* 2-Phosphoglycolate <=> Glycolate. 2-Phosphoglycolate + H2O <=> Glycolate + Orthophosphate (R01334, EC 3.1.3.18). Catalysed by phosphoglycolate phosphatase: NF38_02255.
* Glycine <=> Ammonia. Glycine + Tetrahydrofolate + NAD+ <=> 5,10-Methylenetetrahydrofolate + Ammonia + CO2 + NADH + H+ (R01221, EC 1.4.1.27). Catalysed by dihydrolipoyl dehydrogenase: NF38_06055.
* Uridine <=> alpha-D-Ribose 1-phosphate. Uridine + Orthophosphate <=> Uracil + alpha-D-Ribose 1-phosphate (R01876, EC 2.4.2.3). Catalysed by uridine phosphorylase: NF38_03980.
* D-Ribulose 1-phosphate <=> Glycerone phosphate. D-Ribulose 1-phosphate <=> Glycerone phosphate + Glycolaldehyde (R12696, EC 4.1.2.17). Catalysed by L-fuculose-phosphate aldolase: NF38_01410.
* Adenylyl-[sulfur-carrier protein] <=> Thiocarboxy-[sulfur-carrier protein]. [Enzyme]-S-sulfanylcysteine + Adenylyl-[sulfur-carrier protein] + Reduced acceptor <=> AMP + Thiocarboxy-[sulfur-carrier protein] + [Enzyme]-cysteine + Acceptor (R07461, EC 2.8.1.4). Catalysed by tRNA uracil 4-sulfurtransferase: NF38_07070.
* D-Xylulose <=> D-Xylulose 5-phosphate. ATP + D-Xylulose <=> ADP + D-Xylulose 5-phosphate (R01639, EC 2.7.1.17). Catalysed by xylulokinase: NF38_08560.
* Coproporphyrin III <=> Fe-coproporphyrin III. Fe-coproporphyrin III + 2 H+ <=> Coproporphyrin III + Fe2+ (R11329, EC 4.99.1.9). Catalysed by protoporphyrin/coproporphyrin ferrochelatase: hemH.
* Nicotinate D-ribonucleotide <=> Deamino-NAD+. ATP + Nicotinate D-ribonucleotide <=> Diphosphate + Deamino-NAD+ (R03005, EC 2.7.7.1). Catalysed by HTH-type transcriptional regulator, transcriptional repressor of NAD biosynthesis genes: NF38_01130.
* L-Leucine <=> 4-Methyl-2-oxopentanoate. L-Leucine + 2-Oxoglutarate <=> 4-Methyl-2-oxopentanoate + L-Glutamate (R01090, EC 2.6.1.42). Catalysed by branched-chain amino acid aminotransferase: NF38_08180.
* D-Mannose 6-phosphate <=> D-Mannose 1-phosphate (R01818, EC 5.4.2.8). Catalysed by phosphomannomutase: NF38_01235.
* Oxaloacetate <=> L-Aspartate. L-Aspartate + 2-Oxoglutarate <=> Oxaloacetate + L-Glutamate (R00355, EC 2.6.1.1). Catalysed by aspartate aminotransferase: NF38_07895.
* Pyruvate <=> L-Alanine. L-Alanine + 2-Oxoglutarate <=> Pyruvate + L-Glutamate (R00258, EC 2.6.1.2). Catalysed by alanine-synthesizing transaminase: NF38_03950.
* Anthraniloyl-CoA <=> 2-Methylquinolin-4-ol. Anthraniloyl-CoA + 2 Malonyl-CoA <=> 2-Methylquinolin-4-ol + 3 CO2 + 3 CoA (R12049, EC 2.3.1.-). Catalysed by acyl carrier protein: NF38_04650.
* Indoleglycerol phosphate <=> Indole. Indoleglycerol phosphate <=> Indole + D-Glyceraldehyde 3-phosphate (R02340, EC 4.2.1.20). Catalysed by tryptophan synthase alpha chain: NF38_07035; tryptophan synthase beta chain: NF38_07030.
* 5,10-Methylenetetrahydrofolate <=> 5-Methyltetrahydrofolate. 5-Methyltetrahydrofolate + NAD+ <=> 5,10-Methylenetetrahydrofolate + NADH + H+ (R07168, EC 1.5.1.54). Catalysed by methylenetetrahydrofolate reductase (NADH): metF (NF38_07110).
* 2-Oxo-3-hydroxy-4-phosphobutanoate <=> O-Phospho-4-hydroxy-L-threonine. O-Phospho-4-hydroxy-L-threonine + 2-Oxoglutarate <=> 2-Oxo-3-hydroxy-4-phosphobutanoate + L-Glutamate (R05085, EC 2.6.1.52). Catalysed by phosphoserine aminotransferase: NF38_08305.
* Pyridoxine phosphate <=> Pyridoxal phosphate. Pyridoxine phosphate + Oxygen <=> Hydrogen peroxide + Pyridoxal phosphate (R00278, EC 1.4.3.5). Catalysed by pyridoxamine 5'-phosphate oxidase: NF38_00625.

This pathway is Metabolic pathways - Haemophilus influenzae Hi375.
KEGG pathway hih01100
